Phenylalanine metabolism in Acinetobacter baumannii IS 235
Subsystem of AGORA2 Acinetobacter baumannii IS 235, a genome-scale metabolic model of Acinetobacter baumannii IS 235, version 2.01. It holds 18 reactions and 25 genes.

1. 3-deoxy-D-arabino-heptulosonate 7-phosphate synthetase, EC 4.1.2.15
   D-Erythrose 4-phosphate + H2O + Phosphoenolpyruvate -> 2-Dehydro-3-deoxy-D-arabino-heptonate 7-phosphate + phosphate  (cytosol)
   Genes: (ACINIS235_RS15960 or ACINIS235_RS21830) and unknown genes

2. 3-dehydroquinate synthase, EC 4.2.3.4
   2-Dehydro-3-deoxy-D-arabino-heptonate 7-phosphate -> 3-Dehydroquinate + phosphate  (cytosol)
   Genes: ACINIS235_RS06750

3. 3-dehydroquinate dehydratase, irreversible, EC 4.2.1.10
   3-Dehydroquinate -> 3-Dehydroshikimate + H2O  (cytosol)
   Genes: ACINIS235_RS15720 or ACINIS235_RS18570

4. 3-Dehydroshikimate hydro-lyase, EC 4.2.1.118
   3-Dehydroshikimate -> Protocatechuate + H2O  (cytosol)
   Genes: ACINIS235_RS15725

5. shikimate dehydrogenase, EC 1.1.1.25
   3-Dehydroshikimate + H+ + NADPH <-> NADP+ + Shikimate  (cytosol)
   Genes: ACINIS235_RS06365

6. shikimate kinase, EC 2.7.1.71
   ATP + Shikimate -> ADP + H+ + Shikimate 5-phosphate  (cytosol)
   Genes: 903905.3.370_1.peg

7. 3-phosphoshikimate 1-carboxyvinyltransferase, EC 2.5.1.19
   Phosphoenolpyruvate + Shikimate 5-phosphate <-> 5-O-(1-Carboxyvinyl)-3-phosphoshikimate + phosphate  (cytosol)
   Genes: 903905.3.1294_23_6.peg

8. chorismate synthase, EC 4.2.3.5
   5-O-(1-Carboxyvinyl)-3-phosphoshikimate -> chorismate + phosphate  (cytosol)
   Genes: 903905.3.3503.peg

9. chorismate mutase, EC 5.4.99.5
   chorismate -> Prephenate  (cytosol)
   Genes: 903905.3.1295_10_13.peg

10. L-arogenate:2-oxoglutarate aminotransferase, EC 2.6.1.57
   L-Arogenate + Oxaloacetate <-> L-aspartate + Prephenate  (cytosol)
   Genes: 903905.3.1314_21.peg or 903905.3.158_16.peg or 903905.3.1664_21.peg or 903905.3.2492_21.peg or 903905.3.2795_21.peg or 903905.3.3770_21.peg or 903905.3.3785_21.peg or 903905.3.546_21.peg or 903905.3.612_21.peg or 903905.3.935_20.peg

11. prephenate dehydratase, EC 4.2.1.51
   H+ + Prephenate -> CO2 + H2O + keto-phenylpyruvate  (cytosol)
   Genes: 903905.3.1295_10_13.peg

12. Phenylalanine Transaminase, EC 2.6.1.1, 2.6.1.42, 2.6.1.5, 2.6.1.57, 2.6.1.58, 2.6.1.9
   2-Oxoglutarate + L-phenylalanine <-> L-glutamate + keto-phenylpyruvate  (cytosol)
   Genes: 903905.3.1314_21.peg or 903905.3.158_16.peg or 903905.3.1664_21.peg or 903905.3.2492_21.peg or 903905.3.2795_21.peg or 903905.3.3770_21.peg or 903905.3.3785_21.peg or 903905.3.546_21.peg or 903905.3.612_21.peg or 903905.3.935_20.peg

13. Phenylpyruvate:Oxygen Oxidoreductase (Hydroxylating, Decarboxylating), EC 1.13.11.27
   O2 + keto-phenylpyruvate -> 2-Hydroxyphenylacetate + CO2  (cytosol)
   Genes: ACINIS235_RS07875

14. Quinate:pyrroloquinoline-quinone 5-oxidoreductase, EC 1.1.99.25
   Pyrroloquinoline-quinone + Quinate -> 3-Dehydroquinate + Reduced pyrroloquinoline-quinone  (cytosol)
   Genes: ACINIS235_RS15735

15. Phenylacetaldehyde:NAD+ Oxidoreductase Phenylalanine Metabolism Styrene Degradation, EC 1.2.1.5
   H2O + NAD+ + phenylacetaldehyde -> 2 H+ + NADH + phenylacetate  (cytosol)
   Genes: ACINIS235_RS15865

16. Phenylacetate Coenzyme A Ligase, EC 6.2.1.30
   ATP + CoA + phenylacetate -> AMP + phenylacetyl-CoA(4-) + Diphosphate  (cytosol)
   Genes: ACINIS235_RS23880

17. predicted multicomponent oxygenase/reductase subunit for phenylacetic acid degradation, EC 1.14.13.149
   H2O + O2 + phenylacetyl-CoA(4-) -> cis-dihydrodiol derivative of phenylacetyl-CoA  (cytosol)

18. Beta-ketoadipyl-CoA thiolase, EC 2.3.1.16
   CoA + cis-dihydrodiol derivative of phenylacetyl-CoA + H2O -> Acetyl-CoA + 3-hydroxyadipyl-CoA  (cytosol)

Genes: 903905.3.1295_10_13.peg, 903905.3.3503.peg, ACINIS235_RS15960, ACINIS235_RS21830, ACINIS235_RS06750, ACINIS235_RS15720, ACINIS235_RS18570, ACINIS235_RS15725, 903905.3.1314_21.peg, 903905.3.158_16.peg, 903905.3.1664_21.peg, 903905.3.2492_21.peg, 903905.3.2795_21.peg, 903905.3.3770_21.peg, 903905.3.3785_21.peg, 903905.3.546_21.peg, 903905.3.612_21.peg, 903905.3.935_20.peg, ACINIS235_RS23880, ACINIS235_RS07875, 903905.3.1294_23_6.peg, ACINIS235_RS15735, ACINIS235_RS06365, 903905.3.370_1.peg, ACINIS235_RS15865